One subsystem of 333849.47 (emmamglass/PATHGENN), a genome-scale metabolic model of Enterococcus faecium DO: 14 reactions and 17 genes.
The model file names no subsystems; reactions are grouped by the subsystem or pathway that their identifiers have in BiGG, VMH, KEGG or MetaCyc, so a group may be only a fragment of its pathway.
Gene identifiers with a prefix, such as pth:PTH_0951, appear to be sequence matches in KEGG and can belong to other species.

reaction | equation | compartment | EC | gene rule | PMID
S-Adenosyl-L-Methionine:Cobalt-Precorrin-5B (C1)-Methyltransferase | Cobalt-precorrin 5B + S-Adenosyl-L-methionine ⇌ Cobalt-precorrin 6 + S-Adenosyl-homocysteine + H+ | cytosol | 2.1.1.195 | pth:PTH_0951 or fpr:FP2_02770 or fpa:FPR_29210 | -
Uroporphyrinogen Methyltransferase | UroporphyrinogenIII + 2 S-Adenosyl-L-methionine ⇌ 2 S-Adenosyl-homocysteine + H+ + Precorrin 2 | cytosol | 2.1.1.107 | nmu:Nmul_A2313 | -
S-Adenosyl-L-methionine:uroporphyrin-III C-methyltransferase | Precorrin 2 + NAD ⇌ Sirohydrochlorin + NADH + 2 H+ | cytosol | 1.3.1.76 | nmu:Nmul_A2313 | -
Sirohydrochlorin Ferrochelatase | Fe2+ + Sirohydrochlorin ⇌ Siroheme + 2 H+ | cytosol | 4.99.1.4 | nmu:Nmul_A2313 | -
Anaerobic Cobalt Chelatase | Co2+ + Sirohydrochlorin ⇌ Cobalt-precorrin 2 + 2 H+ | cytosol | 4.99.1.3 | kal:KALB_1452 | -
Magnesium-protoporphyrin IX chelatase | Mg + Protoporphyrin + H2O + ATP ⇌ Mg-protoporphyrin IX + ADP + Phosphate + 3 H+ | cytosol | 6.6.1.1 | mka:MK0192 or tid:Thein_1998 | -
alpha-ribazole 5-phosphate phosphatase | alpha-Ribazole 5'-phosphate + H2O → alpha-Ribazole + Phosphate | cytosol | 3.1.3.73 | psuf:A1sIA56_01410 or dho:Dia5BBH33_09470 or thep:DYI95_010310 | -
Coproporphyrinogen-Iii:S-Adenosyl-L-Methionine Oxidoreductase(Decarboxylating) | CoproporphyrinogenIII + 2 S-Adenosyl-L-methionine ⇌ ProtoporphyrinogenIX + 2 5'-Deoxyadenosine + 2 CO2 + 2 L-Methionine | cytosol | 1.3.98.3, 1.3.99.22 | bgy:BGLY_3010 or grl:LPB144_08830 or csr:Cspa_c34350 | -
ATP:cobinamide Cobeta-adenosyltransferase | Cobinamide + ATP ⇌ Triphosphate + Adenosyl cobinamide | cytosol | 2.5.1.17 | salx:SALLE_v1c00930 | -
ATP:cob(I)yrinic acid-a,c-diamide Cobeta-adenosyltransferase | Cob(I)yrinate diamide + ATP ⇌ Adenosyl cobyrinate diamide + Triphosphate | cytosol | 2.5.1.17 | salx:SALLE_v1c00930 | -
Atp:Cob(I)Alamin Co-Beta-Adenosyltransferase | Cbl + ATP ⇌ Calomide + Triphosphate | cytosol | 2.5.1.17 | salx:SALLE_v1c00930 | -
adenosylcobyric acid synthase (glutamine-hydrolysing) | 4 H2O + 4 ATP + 4 L-Glutamine + Adenosyl cobyrinate diamide ⇌ Adenosylcobyric acid + 4 ADP + 4 Phosphate + 4 L-Glutamate + 4 H+ | cytosol | 6.3.5.10 | mfv:Mfer_0413 | -
(S)-4-Amino-5-oxopentanoate 4,5-aminomutase | L-Glutamate1-semialdehyde ⇌ 5-Aminolevulinate | cytosol | 5.4.3.8 | ncn:BZZ01_15460 | -
Ferroxidase, Iron Ii:Oxygen Oxidoreductase | O2 + 4 H+ + 4 Fe2+ ⇌ 4 fe3 + 2 H2O | cytosol | 1.16.3.1 | kcr:Kcr_0583 | -

Subsystem: Porphyrin and chlorophyll metabolism